Transport, periplasmatic in Salmonella enterica subsp enterica serovar Infantis str SARB27 (part 4 of 6)
Subsystem of AGORA2 Salmonella enterica subsp enterica serovar Infantis str SARB27, a genome-scale metabolic model of Salmonella enterica subsp enterica serovar Infantis str SARB27, version 2.01. It holds 1085 reactions.

reaction | equation | compartment | EC | gene rule | PMID
L-glutamate transport via proton symport, reversible, periplasmatic | L-glutamate [periplasm] + H+ [periplasm] <=> L-glutamate [cytosol] + H+ [cytosol] | several | - | - | -
Major Facilitator (Mfs) Tcdb:2.A.18.6.3, periplasmatic | L-glutamate [periplasm] + Sodium [periplasm] => L-glutamate [cytosol] + Sodium [cytosol] | several | - | - | -
Glycyl-L-asparagine diffusion extracellular to periplasm | Glycyl-L-asparagine [extracellular space] <=> Glycyl-L-asparagine [periplasm] | several | - | - | -
Glycyl-L-asparagine transport via ABC system, periplasmatic | ATP [cytosol] + Glycyl-L-asparagine [periplasm] + H2O [cytosol] => ADP [cytosol] + Glycyl-L-asparagine [cytosol] + H+ [cytosol] + phosphate [cytosol] | several | - | - | -
Glycyl-L-aspartate diffusion extracellular to periplasm | Glycyl-L-aspartate [extracellular space] <=> Glycyl-L-aspartate [periplasm] | several | - | - | -
Glycyl-L-aspartate transport via ABC system, periplasmatic | ATP [cytosol] + Glycyl-L-aspartate [periplasm] + H2O [cytosol] => ADP [cytosol] + Glycyl-L-aspartate [cytosol] + H+ [cytosol] + phosphate [cytosol] | several | - | - | -
glycine betaine diffusion extracellular to periplasm | glycine betaine [extracellular space] <=> glycine betaine [periplasm] | several | - | - | -
Glycine betaine transport via ABC system, periplasmatic | ATP [cytosol] + glycine betaine [periplasm] + H2O [cytosol] => ADP [cytosol] + glycine betaine [cytosol] + H+ [cytosol] + phosphate [cytosol] | several | - | - | -
Glycerol 3-phosphate diffusion extracellular to periplasm | Glycerol 3-phosphate [extracellular space] <=> Glycerol 3-phosphate [periplasm] | several | - | - | -
sn-Glycerol 3-phosphate transport via ABC system, periplasmatic | ATP [cytosol] + Glycerol 3-phosphate [periplasm] + H2O [cytosol] => ADP [cytosol] + Glycerol 3-phosphate [cytosol] + H+ [cytosol] + phosphate [cytosol] | several | 3.6.3.20 | - | -
glycerol-3-phosphate transport in via proton symport irreversible, periplasmatic | Glycerol 3-phosphate [periplasm] + H+ [periplasm] => Glycerol 3-phosphate [cytosol] + H+ [cytosol] | several | - | - | -
Gly-Cys diffusion extracellular to periplasm | Gly-Cys [extracellular space] <=> Gly-Cys [periplasm] | several | - | - | -
Gly-Cys ABC transporter, periplasmatic | ATP [cytosol] + Gly-Cys [periplasm] + H2O [cytosol] => ADP [cytosol] + Gly-Cys [cytosol] + H+ [cytosol] + phosphate [cytosol] | several | - | - | -
Glycerol diffusion extracellular to periplasm | Glycerol [extracellular space] <=> Glycerol [periplasm] | several | - | - | -
Glycerol Transport via Channel, periplasmatic | Glycerol [cytosol] <=> Glycerol [periplasm] | several | - | - | -
Glycyl-L-glutamine diffusion extracellular to periplasm | Glycyl-L-glutamine [extracellular space] <=> Glycyl-L-glutamine [periplasm] | several | - | - | -
Glycyl-L-glutamine transport via ABC system, periplasmatic | ATP [cytosol] + Glycyl-L-glutamine [periplasm] + H2O [cytosol] => ADP [cytosol] + Glycyl-L-glutamine [cytosol] + H+ [cytosol] + phosphate [cytosol] | several | - | - | -
Glycyl-L-glutamate diffusion extracellular to periplasm | Glycyl-L-glutamate [extracellular space] <=> Glycyl-L-glutamate [periplasm] | several | - | - | -
Glycyl-L-glutamate transport via ABC system, periplasmatic | ATP [cytosol] + Glycyl-L-glutamate [periplasm] + H2O [cytosol] => ADP [cytosol] + Glycyl-L-glutamate [cytosol] + H+ [cytosol] + phosphate [cytosol] | several | - | - | -
Glycylleucine diffusion extracellular to periplasm | Glycylleucine [extracellular space] <=> Glycylleucine [periplasm] | several | - | - | -
Transport of Glycylleucine by the Apical Pept1 Amino Acid Transporters, periplasmatic | Glycylleucine [periplasm] + H+ [periplasm] => Glycylleucine [cytosol] + H+ [cytosol] | several | - | - | -
Glycyl-L-methionine diffusion extracellular to periplasm | Glycyl-L-methionine [extracellular space] <=> Glycyl-L-methionine [periplasm] | several | - | - | -
Glycyl-L-methionine transport via ABC system, periplasmatic | ATP [cytosol] + Glycyl-L-methionine [periplasm] + H2O [cytosol] => ADP [cytosol] + Glycyl-L-methionine [cytosol] + H+ [cytosol] + phosphate [cytosol] | several | - | - | -
Glycylphenylalanine diffusion extracellular to periplasm | Glycylphenylalanine [extracellular space] <=> Glycylphenylalanine [periplasm] | several | - | - | -
Glycyl-L-phenylalanine transport via ABC system, periplasmatic | ATP [cytosol] + Glycylphenylalanine [periplasm] + H2O [cytosol] => ADP [cytosol] + Glycylphenylalanine [cytosol] + H+ [cytosol] + phosphate [cytosol] | several | - | - | -
Glycylproline diffusion extracellular to periplasm | Glycylproline [extracellular space] <=> Glycylproline [periplasm] | several | - | - | -
Glycyl-L-proline transport via ABC system, periplasmatic | ATP [cytosol] + Glycylproline [periplasm] + H2O [cytosol] => ADP [cytosol] + Glycylproline [cytosol] + H+ [cytosol] + phosphate [cytosol] | several | - | - | -
Glycyl-L-tyrosine diffusion extracellular to periplasm | Glycyl-L-tyrosine [extracellular space] <=> Glycyl-L-tyrosine [periplasm] | several | - | - | -
Glycyl-L-tyrosine transport via ABC system, periplasmatic | ATP [cytosol] + Glycyl-L-tyrosine [periplasm] + H2O [cytosol] => ADP [cytosol] + Glycyl-L-tyrosine [cytosol] + H+ [cytosol] + phosphate [cytosol] | several | - | - | -
Glycine diffusion extracellular to periplasm | Glycine [extracellular space] <=> Glycine [periplasm] | several | - | - | -
Glycine Reversible Transport via Proton Symport, periplasmatic | Glycine [periplasm] + H+ [periplasm] <=> Glycine [cytosol] + H+ [cytosol] | several | - | - | -
Gemfibrozil 1-O-Beta-Glucuronide diffusion extracellular to periplasm | Gemfibrozil 1-O-Beta-Glucuronide [extracellular space] <=> Gemfibrozil 1-O-Beta-Glucuronide [periplasm] | several | - | - | -
Glucuronate transport in via proton symport Gemfibrozil 1-O-Beta-Glucuronide, periplasmatic | Gemfibrozil 1-O-Beta-Glucuronide [periplasm] + H+ [periplasm] => Gemfibrozil 1-O-Beta-Glucuronide [cytosol] + H+ [cytosol] | several | - | - | -
M3 Glucuronide diffusion extracellular to periplasm | M3 Glucuronide [extracellular space] <=> M3 Glucuronide [periplasm] | several | - | - | -
Glucuronate transport in via proton symport M3 Glucuronide, periplasmatic | M3 Glucuronide [periplasm] + H+ [periplasm] => M3 Glucuronide [cytosol] + H+ [cytosol] | several | - | - | -
beta-glucuronidase reaction product export Gemfibrozil M3 (Benzoic Acid Metabolite), periplasmatic | Gemfibrozil M3 (Benzoic Acid Metabolite) [cytosol] => Gemfibrozil M3 (Benzoic Acid Metabolite) [periplasm] | several | - | - | -
Gemfibrozil M3 (Benzoic Acid Metabolite) diffusion extracellular to periplasm | Gemfibrozil M3 (Benzoic Acid Metabolite) [extracellular space] <=> Gemfibrozil M3 (Benzoic Acid Metabolite) [periplasm] | several | - | - | -
M2 Glucuronide diffusion extracellular to periplasm | M2 Glucuronide [extracellular space] <=> M2 Glucuronide [periplasm] | several | - | - | -
Glucuronate transport in via proton symport M2 Glucuronide, periplasmatic | M2 Glucuronide [periplasm] + H+ [periplasm] => M2 Glucuronide [cytosol] + H+ [cytosol] | several | - | - | -
beta-glucuronidase reaction product export Gemfibrozil M2 (Benzyl Alcohol Metabolite), periplasmatic | Gemfibrozil M2 (Benzyl Alcohol Metabolite) [cytosol] => Gemfibrozil M2 (Benzyl Alcohol Metabolite) [periplasm] | several | - | - | -
Gemfibrozil M2 (Benzyl Alcohol Metabolite) diffusion extracellular to periplasm | Gemfibrozil M2 (Benzyl Alcohol Metabolite) [extracellular space] <=> Gemfibrozil M2 (Benzyl Alcohol Metabolite) [periplasm] | several | - | - | -
M1 Glucuronide diffusion extracellular to periplasm | M1 Glucuronide [extracellular space] <=> M1 Glucuronide [periplasm] | several | - | - | -
Glucuronate transport in via proton symport M1 Glucuronide, periplasmatic | M1 Glucuronide [periplasm] + H+ [periplasm] => M1 Glucuronide [cytosol] + H+ [cytosol] | several | - | - | -
beta-glucuronidase reaction product export Gemfibrozil M1 (4-Ring Hydroxylated Metabolite), periplasmatic | Gemfibrozil M1 (4-Ring Hydroxylated Metabolite) [cytosol] => Gemfibrozil M1 (4-Ring Hydroxylated Metabolite) [periplasm] | several | - | - | -
Gemfibrozil M1 (4-Ring Hydroxylated Metabolite) diffusion extracellular to periplasm | Gemfibrozil M1 (4-Ring Hydroxylated Metabolite) [extracellular space] <=> Gemfibrozil M1 (4-Ring Hydroxylated Metabolite) [periplasm] | several | - | - | -
beta-glucuronidase reaction product export Gemfibrozil, periplasmatic | Gemfibrozil [cytosol] => Gemfibrozil [periplasm] | several | - | - | -
Gemfibrozil diffusion extracellular to periplasm | Gemfibrozil [extracellular space] <=> Gemfibrozil [periplasm] | several | - | - | -
Guanosine diffusion extracellular to periplasm | Guanosine [extracellular space] <=> Guanosine [periplasm] | several | - | - | -
Guanosine Transport in via Proton Symport Reversible, periplasmatic | Guanosine [periplasm] + H+ [periplasm] <=> Guanosine [cytosol] + H+ [cytosol] | several | - | - | -
glucuronide-thiomethyl-acetaminophen conjugate diffusion extracellular to periplasm | glucuronide-thiomethyl-acetaminophen conjugate [extracellular space] <=> glucuronide-thiomethyl-acetaminophen conjugate [periplasm] | several | - | - | -
Glucuronate transport in via proton symport glucuronide-thiomethyl-acetaminophen conjugate, periplasmatic | glucuronide-thiomethyl-acetaminophen conjugate [periplasm] + H+ [periplasm] => glucuronide-thiomethyl-acetaminophen conjugate [cytosol] + H+ [cytosol] | several | - | - | -
Water diffusion extracellular to periplasm | H2O [extracellular space] <=> H2O [periplasm] | several | - | - | -
H2O Transport via Diffusion, periplasmatic | H2O [periplasm] <=> H2O [cytosol] | several | - | - | -
Hydrogen sulfide diffusion extracellular to periplasm | Hydrogen sulfide [extracellular space] <=> Hydrogen sulfide [periplasm] | several | - | - | -
h2s transport (diffusion), periplasmatic | Hydrogen sulfide [periplasm] <=> Hydrogen sulfide [cytosol] | several | - | - | -
Hexadecanoate (n-C16:0) diffusion extracellular to periplasm | Hexadecanoate (n-C16:0) [extracellular space] <=> Hexadecanoate (n-C16:0) [periplasm] | several | - | - | -
Hexadecanoate transport via proton symport, periplasmatic | H+ [periplasm] + Hexadecanoate (n-C16:0) [periplasm] => H+ [cytosol] + Hexadecanoate (n-C16:0) [cytosol] | several | - | - | -
Mercury (Hg+2) ABC transporter, periplasmatic | ATP [cytosol] + H2O [cytosol] + Hg2+ [cytosol] => ADP [cytosol] + H+ [cytosol] + Hg2+ [periplasm] + phosphate [cytosol] | several | - | - | -
Hg2+ diffusion extracellular to periplasm | Hg2+ [extracellular space] <=> Hg2+ [periplasm] | several | - | - | -
L-histidine diffusion extracellular to periplasm | L-histidine [extracellular space] <=> L-histidine [periplasm] | several | - | - | -
Transport of L-Histidine by Y+ Transporter, periplasmatic | L-histidine [cytosol] <=> L-histidine [periplasm] | several | - | - | -
L-histidine transport via ABC system, periplasmatic | ATP [cytosol] + H2O [cytosol] + L-histidine [periplasm] => ADP [cytosol] + H+ [cytosol] + L-histidine [cytosol] + phosphate [cytosol] | several | 3.6.3.21 | - | -
L histidine transport in via proton symport, periplasmatic | H+ [periplasm] + L-histidine [periplasm] => H+ [cytosol] + L-histidine [cytosol] | several | - | - | -
Hesperetin 3,7-Diglucuronide diffusion extracellular to periplasm | Hesperetin 3,7-Diglucuronide [extracellular space] <=> Hesperetin 3,7-Diglucuronide [periplasm] | several | - | - | -
Glucuronate transport in via proton symport Hesperetin 3 7-Diglucuronide, periplasmatic | H+ [periplasm] + Hesperetin 3,7-Diglucuronide [periplasm] => H+ [cytosol] + Hesperetin 3,7-Diglucuronide [cytosol] | several | - | - | -
Hesperetin 3-O-Glucuronide 7-Sulfate diffusion extracellular to periplasm | Hesperetin 3-O-Glucuronide 7-Sulfate [extracellular space] <=> Hesperetin 3-O-Glucuronide 7-Sulfate [periplasm] | several | - | - | -
Glucuronate transport in via proton symport Hesperetin 3-O-Glucuronide 7-Sulfate, periplasmatic | H+ [periplasm] + Hesperetin 3-O-Glucuronide 7-Sulfate [periplasm] => H+ [cytosol] + Hesperetin 3-O-Glucuronide 7-Sulfate [cytosol] | several | - | - | -
Hesperetin 3-O-Glucuronide (Aglycone Of Hesperidin) diffusion extracellular to periplasm | Hesperetin 3-O-Glucuronide (Aglycone Of Hesperidin) [extracellular space] <=> Hesperetin 3-O-Glucuronide (Aglycone Of Hesperidin) [periplasm] | several | - | - | -
Glucuronate transport in via proton symport Hesperetin 3-O-Glucuronide (Aglycone Of Hesperidin), periplasmatic | H+ [periplasm] + Hesperetin 3-O-Glucuronide (Aglycone Of Hesperidin) [periplasm] => H+ [cytosol] + Hesperetin 3-O-Glucuronide (Aglycone Of Hesperidin) [cytosol] | several | - | - | -
beta-glucuronidase reaction product export Hesperetin 3-O-Glucuronide (Aglycone Of Hesperidin), periplasmatic | Hesperetin 3-O-Glucuronide (Aglycone Of Hesperidin) [cytosol] => Hesperetin 3-O-Glucuronide (Aglycone Of Hesperidin) [periplasm] | several | - | - | -
beta-glucuronidase reaction product export Hesperetin 3-O-Sulfate, periplasmatic | Hesperetin 3-O-Sulfate [cytosol] => Hesperetin 3-O-Sulfate [periplasm] | several | - | - | -
Hesperetin 3-O-Sulfate diffusion extracellular to periplasm | Hesperetin 3-O-Sulfate [extracellular space] <=> Hesperetin 3-O-Sulfate [periplasm] | several | - | - | -
Hesperetin 7-O-Glucuronide 3-Sulfate diffusion extracellular to periplasm | Hesperetin 7-O-Glucuronide 3-Sulfate [extracellular space] <=> Hesperetin 7-O-Glucuronide 3-Sulfate [periplasm] | several | - | - | -
Glucuronate transport in via proton symport Hesperetin 7-O-Glucuronide 3-Sulfate, periplasmatic | H+ [periplasm] + Hesperetin 7-O-Glucuronide 3-Sulfate [periplasm] => H+ [cytosol] + Hesperetin 7-O-Glucuronide 3-Sulfate [cytosol] | several | - | - | -
Hesperetin 7-O-Glucuronide (Aglycone Of Hesperidin) diffusion extracellular to periplasm | Hesperetin 7-O-Glucuronide (Aglycone Of Hesperidin) [extracellular space] <=> Hesperetin 7-O-Glucuronide (Aglycone Of Hesperidin) [periplasm] | several | - | - | -
Glucuronate transport in via proton symport Hesperetin 7-O-Glucuronide (Aglycone Of Hesperidin), periplasmatic | H+ [periplasm] + Hesperetin 7-O-Glucuronide (Aglycone Of Hesperidin) [periplasm] => H+ [cytosol] + Hesperetin 7-O-Glucuronide (Aglycone Of Hesperidin) [cytosol] | several | - | - | -
beta-glucuronidase reaction product export Hesperetin 7-O-Glucuronide (Aglycone Of Hesperidin), periplasmatic | Hesperetin 7-O-Glucuronide (Aglycone Of Hesperidin) [cytosol] => Hesperetin 7-O-Glucuronide (Aglycone Of Hesperidin) [periplasm] | several | - | - | -
beta-glucuronidase reaction product export Hesperetin 7-O-Sulfate, periplasmatic | Hesperetin 7-O-Sulfate [cytosol] => Hesperetin 7-O-Sulfate [periplasm] | several | - | - | -
Hesperetin 7-O-Sulfate diffusion extracellular to periplasm | Hesperetin 7-O-Sulfate [extracellular space] <=> Hesperetin 7-O-Sulfate [periplasm] | several | - | - | -
beta-glucuronidase reaction product export Hesperetin, periplasmatic | Hesperetin [cytosol] => Hesperetin [periplasm] | several | - | - | -
Hesperetin diffusion extracellular to periplasm | Hesperetin [extracellular space] <=> Hesperetin [periplasm] | several | - | - | -
Hypoxanthine diffusion extracellular to periplasm | Hypoxanthine [extracellular space] <=> Hypoxanthine [periplasm] | several | - | - | -
Hypoxanthine transport irreversible, periplasmatic | Hypoxanthine [periplasm] => Hypoxanthine [cytosol] | several | - | - | -
proton diffusion extracellular to periplasm | H+ [extracellular space] <=> H+ [periplasm] | several | - | - | -
ibuprofen acyl glucuronide diffusion extracellular to periplasm | ibuprofen acyl glucuronide [extracellular space] <=> ibuprofen acyl glucuronide [periplasm] | several | - | - | -
Glucuronate transport in via proton symport ibuprofen acyl glucuronide, periplasmatic | H+ [periplasm] + ibuprofen acyl glucuronide [periplasm] => H+ [cytosol] + ibuprofen acyl glucuronide [cytosol] | several | - | - | -
beta-glucuronidase reaction product export ibuprofen-S, periplasmatic | ibuprofen-S [cytosol] => ibuprofen-S [periplasm] | several | - | - | -
ibuprofen-S diffusion extracellular to periplasm | ibuprofen-S [extracellular space] <=> ibuprofen-S [periplasm] | several | - | - | -
L-Idonate diffusion extracellular to periplasm | L-Idonate [extracellular space] <=> L-Idonate [periplasm] | several | - | - | -
L-idonate transport via proton symport, reversible, periplasmatic | H+ [periplasm] + L-Idonate [periplasm] <=> H+ [cytosol] + L-Idonate [cytosol] | several | 3.6.3 | - | -
L-isoleucine diffusion extracellular to periplasm | L-isoleucine [extracellular space] <=> L-isoleucine [periplasm] | several | - | - | -
L-isoleucine transport via ABC system, periplasmatic | ATP [cytosol] + H2O [cytosol] + L-isoleucine [periplasm] => ADP [cytosol] + H+ [cytosol] + L-isoleucine [cytosol] + phosphate [cytosol] | several | - | - | -
L-isoleucine reversible transport via proton symport, periplasmatic | H+ [periplasm] + L-isoleucine [periplasm] <=> H+ [cytosol] + L-isoleucine [cytosol] | several | - | - | -
Indomethacin Glucuronide diffusion extracellular to periplasm | Indomethacin Glucuronide [extracellular space] <=> Indomethacin Glucuronide [periplasm] | several | - | - | -
Glucuronate transport in via proton symport Indomethacin Glucuronide, periplasmatic | H+ [periplasm] + Indomethacin Glucuronide [periplasm] => H+ [cytosol] + Indomethacin Glucuronide [cytosol] | several | - | - | -
beta-glucuronidase reaction product export Indomethacin, periplasmatic | Indomethacin [cytosol] => Indomethacin [periplasm] | several | - | - | -
Indomethacin diffusion extracellular to periplasm | Indomethacin [extracellular space] <=> Indomethacin [periplasm] | several | - | - | -
myo-inositol diffusion extracellular to periplasm | myo-inositol [extracellular space] <=> myo-inositol [periplasm] | several | - | - | -
Transport of Inositol via Proton Symport, periplasmatic | H+ [periplasm] + myo-inositol [periplasm] <=> H+ [cytosol] + myo-inositol [cytosol] | several | - | - | -
Inosine diffusion extracellular to periplasm | Inosine [extracellular space] <=> Inosine [periplasm] | several | - | - | -
Inosine Transport in via Proton Symport, Reversible, periplasmatic | H+ [periplasm] + Inosine [periplasm] <=> H+ [cytosol] + Inosine [cytosol] | several | - | - | -
Indanyl Glucuronide M1 diffusion extracellular to periplasm | Indanyl Glucuronide M1 [extracellular space] <=> Indanyl Glucuronide M1 [periplasm] | several | - | - | -
Glucuronate transport in via proton symport Indanyl Glucuronide M1, periplasmatic | H+ [periplasm] + Indanyl Glucuronide M1 [periplasm] => H+ [cytosol] + Indanyl Glucuronide M1 [cytosol] | several | - | - | -
beta-glucuronidase reaction product export Indinavir, periplasmatic | Indinavir [cytosol] => Indinavir [periplasm] | several | - | - | -
Indinavir diffusion extracellular to periplasm | Indinavir [extracellular space] <=> Indinavir [periplasm] | several | - | - | -
Isoniazid diffusion extracellular to periplasm | Isoniazid [extracellular space] <=> Isoniazid [periplasm] | several | - | - | -
Isoniazid permease, periplasmatic | Isoniazid [periplasm] <=> Isoniazid [cytosol] | several | - | - | -
Isosorbide 5-Mononitrate 2-Beta-D-Glucuronide diffusion extracellular to periplasm | Isosorbide 5-Mononitrate 2-Beta-D-Glucuronide [extracellular space] <=> Isosorbide 5-Mononitrate 2-Beta-D-Glucuronide [periplasm] | several | - | - | -
Glucuronate transport in via proton symport Isosorbide 5-Mononitrate 2-Beta-D-Glucuronide, periplasmatic | H+ [periplasm] + Isosorbide 5-Mononitrate 2-Beta-D-Glucuronide [periplasm] => H+ [cytosol] + Isosorbide 5-Mononitrate 2-Beta-D-Glucuronide [cytosol] | several | - | - | -
beta-glucuronidase reaction product export Isosorbide 5-Mononitrate, periplasmatic | Isosorbide 5-Mononitrate [cytosol] => Isosorbide 5-Mononitrate [periplasm] | several | - | - | -
Isosorbide 5-Mononitrate  diffusion extracellular to periplasm | Isosorbide 5-Mononitrate [extracellular space] <=> Isosorbide 5-Mononitrate [periplasm] | several | - | - | -
Ketoprofen Glucuronide diffusion extracellular to periplasm | Ketoprofen Glucuronide [extracellular space] <=> Ketoprofen Glucuronide [periplasm] | several | - | - | -
Glucuronate transport in via proton symport Ketoprofen Glucuronide, periplasmatic | H+ [periplasm] + Ketoprofen Glucuronide [periplasm] => H+ [cytosol] + Ketoprofen Glucuronide [cytosol] | several | - | - | -
beta-glucuronidase reaction product export Ketoprofen (2-(3-Benzoylphenyl)Propionic Acid), periplasmatic | Ketoprofen (2-(3-Benzoylphenyl)Propionic Acid) [cytosol] => Ketoprofen (2-(3-Benzoylphenyl)Propionic Acid) [periplasm] | several | - | - | -
Ketoprofen (2-(3-Benzoylphenyl)Propionic Acid) diffusion extracellular to periplasm | Ketoprofen (2-(3-Benzoylphenyl)Propionic Acid) [extracellular space] <=> Ketoprofen (2-(3-Benzoylphenyl)Propionic Acid) [periplasm] | several | - | - | -
potassium diffusion extracellular to periplasm | potassium [extracellular space] <=> potassium [periplasm] | several | - | - | -
potassium transport via uniport reversible (facilitated diffusion), periplasmatic | potassium [periplasm] <=> potassium [cytosol] | several | - | - | -
potassium proton antiporter irreversible, periplasmatic | H+ [periplasm] + potassium [cytosol] => H+ [cytosol] + potassium [periplasm] | several | - | - | -
D-lactate diffusion extracellular to periplasm | D-lactate [extracellular space] <=> D-lactate [periplasm] | several | - | - | -
D-Lactate Transport via Proton Symport, periplasmatic | H+ [periplasm] + D-lactate [periplasm] <=> H+ [cytosol] + D-lactate [cytosol] | several | - | - | -
L-lactate diffusion extracellular to periplasm | L-lactate [extracellular space] <=> L-lactate [periplasm] | several | - | - | -
L-Lactate Reversible Transport via Proton Symport, periplasmatic | H+ [periplasm] + L-lactate [periplasm] <=> H+ [cytosol] + L-lactate [cytosol] | several | - | - | -
L-leucine diffusion extracellular to periplasm | L-leucine [extracellular space] <=> L-leucine [periplasm] | several | - | - | -
L-leucine transport via ABC system, periplasmatic | ATP [cytosol] + H2O [cytosol] + L-leucine [periplasm] => ADP [cytosol] + H+ [cytosol] + L-leucine [cytosol] + phosphate [cytosol] | several | - | - | -
L-leucine reversible transport via proton symport, periplasmatic | H+ [periplasm] + L-leucine [periplasm] <=> H+ [cytosol] + L-leucine [cytosol] | several | - | - | -
beta-glucuronidase reaction product export Losartan-E3174/ losartan-M6, periplasmatic | Losartan-E3174/ losartan-M6 [cytosol] => Losartan-E3174/ losartan-M6 [periplasm] | several | - | - | -
Losartan-E3174/ losartan-M6 diffusion extracellular to periplasm | Losartan-E3174/ losartan-M6 [extracellular space] <=> Losartan-E3174/ losartan-M6 [periplasm] | several | - | - | -
Losartan-N1-glucuronide diffusion extracellular to periplasm | Losartan-N1-glucuronide [extracellular space] <=> Losartan-N1-glucuronide [periplasm] | several | - | - | -
Glucuronate transport in via proton symport Losartan-N1-glucuronide, periplasmatic | H+ [periplasm] + Losartan-N1-glucuronide [periplasm] => H+ [cytosol] + Losartan-N1-glucuronide [cytosol] | several | - | - | -
Losartan-M4 (glucuronide derivative) diffusion extracellular to periplasm | Losartan-M4 (glucuronide derivative) [extracellular space] <=> Losartan-M4 (glucuronide derivative) [periplasm] | several | - | - | -
Glucuronate transport in via proton symport Losartan-M4 (glucuronide derivative), periplasmatic | H+ [periplasm] + Losartan-M4 (glucuronide derivative) [periplasm] => H+ [cytosol] + Losartan-M4 (glucuronide derivative) [cytosol] | several | - | - | -
Losartan-N2-glucuronide / Losartan-M7 diffusion extracellular to periplasm | Losartan-N2-glucuronide / Losartan-M7 [extracellular space] <=> Losartan-N2-glucuronide / Losartan-M7 [periplasm] | several | - | - | -
Glucuronate transport in via proton symport Losartan-N2-glucuronide / Losartan-M7, periplasmatic | H+ [periplasm] + Losartan-N2-glucuronide / Losartan-M7 [periplasm] => H+ [cytosol] + Losartan-N2-glucuronide / Losartan-M7 [cytosol] | several | - | - | -
beta-glucuronidase reaction product export Losartan, periplasmatic | Losartan [cytosol] => Losartan [periplasm] | several | - | - | -
Losartan diffusion extracellular to periplasm | Losartan [extracellular space] <=> Losartan [periplasm] | several | - | - | -
Glycodeoxycholic Acid diffusion extracellular to periplasm | Glycodeoxycholic Acid [extracellular space] <=> Glycodeoxycholic Acid [periplasm] | several | - | - | -
Maltohexaose diffusion extracellular to periplasm | Maltohexaose [extracellular space] <=> Maltohexaose [periplasm] | several | - | - | -
maltohexaose transport via ABC system, periplasmatic | ATP [cytosol] + H2O [cytosol] + Maltohexaose [periplasm] => ADP [cytosol] + H+ [cytosol] + Maltohexaose [cytosol] + phosphate [cytosol] | several | - | - | -
maltotriose diffusion extracellular to periplasm | maltotriose [extracellular space] <=> maltotriose [periplasm] | several | - | - | -
Maltotriose transport via ABC system, periplasmatic | ATP [cytosol] + H2O [cytosol] + maltotriose [periplasm] => ADP [cytosol] + H+ [cytosol] + maltotriose [cytosol] + phosphate [cytosol] | several | 3.6.3 | - | -
Maltose diffusion extracellular to periplasm | Maltose [extracellular space] <=> Maltose [periplasm] | several | - | - | -
maltose transport via ABC system, periplasmatic | ATP [cytosol] + H2O [cytosol] + Maltose [periplasm] => ADP [cytosol] + H+ [cytosol] + Maltose [cytosol] + phosphate [cytosol] | several | 3.6.3.19 | - | -
maltose transport via PEP:Pyr PTS, periplasmatic | Maltose [periplasm] + Phosphoenolpyruvate [cytosol] => Maltose 6-phosphate [cytosol] + Pyruvate [cytosol] | several | - | - | -
(S)-malate(2-) diffusion extracellular to periplasm | L-malate [extracellular space] <=> L-malate [periplasm] | several | - | - | -
na1[c]/malate symporter, periplasmatic | L-malate [periplasm] + Sodium [periplasm] <=> L-malate [cytosol] + Sodium [cytosol] | several | - | - | -
L-malate reversible transport via proton symport, periplasmatic | H+ [periplasm] + L-malate [periplasm] <=> H+ [cytosol] + L-malate [cytosol] | several | - | - | -
Malate transport via proton symport (2 H), periplasmatic | 2 H+ [periplasm] + L-malate [periplasm] => 2 H+ [cytosol] + L-malate [cytosol] | several | - | - | -
D-Mannose 6-phosphate diffusion extracellular to periplasm | D-Mannose 6-phosphate [extracellular space] <=> D-Mannose 6-phosphate [periplasm] | several | - | - | -
Mannose-6-phosphate transport via phosphate antiport, periplasmatic | D-Mannose 6-phosphate [periplasm] + 2 phosphate [cytosol] => D-Mannose 6-phosphate [cytosol] + 2 phosphate [periplasm] | several | - | - | -
mannotriose (beta-1,4) diffusion extracellular to periplasm | mannotriose (beta-1,4) [extracellular space] <=> mannotriose (beta-1,4) [periplasm] | several | - | - | -
mannotriose transport via ABC transporter, periplasmatic | ATP [cytosol] + H2O [cytosol] + mannotriose (beta-1,4) [periplasm] => ADP [cytosol] + H+ [cytosol] + mannotriose (beta-1,4) [cytosol] + phosphate [cytosol] | several | - | - | -
D-Mannose diffusion extracellular to periplasm | D-Mannose [extracellular space] <=> D-Mannose [periplasm] | several | - | - | -
mannose transport via ABC transporter, periplasmatic | ATP [cytosol] + H2O [cytosol] + D-Mannose [periplasm] => ADP [cytosol] + H+ [cytosol] + D-Mannose [cytosol] + phosphate [cytosol] | several | - | - | -
D-mannose transport via PEP:Pyr PTS, periplasmatic | D-Mannose [periplasm] + Phosphoenolpyruvate [cytosol] => D-Mannose 6-phosphate [cytosol] + Pyruvate [cytosol] | several | - | - | -
Midazolam-Glucuronide diffusion extracellular to periplasm | Midazolam-Glucuronide [extracellular space] <=> Midazolam-Glucuronide [periplasm] | several | - | - | -
Glucuronate transport in via proton symport Midazolam-glucuronide, periplasmatic | H+ [periplasm] + Midazolam-Glucuronide [periplasm] => H+ [cytosol] + Midazolam-Glucuronide [cytosol] | several | - | - | -
Midazolam Glucuronide diffusion extracellular to periplasm | Midazolam Glucuronide [extracellular space] <=> Midazolam Glucuronide [periplasm] | several | - | - | -
Glucuronate transport in via proton symport Midazolam Glucuronide, periplasmatic | H+ [periplasm] + Midazolam Glucuronide [periplasm] => H+ [cytosol] + Midazolam Glucuronide [cytosol] | several | - | - | -
beta-glucuronidase reaction product export Midazolam, periplasmatic | Midazolam [cytosol] => Midazolam [periplasm] | several | - | - | -
Midazolam diffusion extracellular to periplasm | Midazolam [extracellular space] <=> Midazolam [periplasm] | several | - | - | -
Melibiose diffusion extracellular to periplasm | Melibiose [extracellular space] <=> Melibiose [periplasm] | several | - | - | -
melibiose transport via ABC system (import), periplasmatic | ATP [cytosol] + H2O [cytosol] + Melibiose [periplasm] => ADP [cytosol] + H+ [cytosol] + Melibiose [cytosol] + phosphate [cytosol] | several | - | - | -
Melibiose transport in via symport, reversible, periplasmatic | H+ [periplasm] + Melibiose [periplasm] <=> H+ [cytosol] + Melibiose [cytosol] | several | - | - | -
methanol diffusion extracellular to periplasm | methanol [extracellular space] <=> methanol [periplasm] | several | - | - | -
Methanol Diffusion, periplasmatic | methanol [periplasm] <=> methanol [cytosol] | several | - | - | -
L-methionyl-L-alanine diffusion extracellular to periplasm | L-methionyl-L-alanine [extracellular space] <=> L-methionyl-L-alanine [periplasm] | several | - | - | -
L-methionyl-L-alanine transport via ABC system, periplasmatic | ATP [cytosol] + H2O [cytosol] + L-methionyl-L-alanine [periplasm] => ADP [cytosol] + H+ [cytosol] + L-methionyl-L-alanine [cytosol] + phosphate [cytosol] | several | - | - | -
L-methionine-R-sulfoxide diffusion extracellular to periplasm | L-methionine-R-sulfoxide [extracellular space] <=> L-methionine-R-sulfoxide [periplasm] | several | - | - | -
L-methionine R-oxide transport via ABC system, periplasmatic | ATP [cytosol] + H2O [cytosol] + L-methionine-R-sulfoxide [periplasm] => ADP [cytosol] + H+ [cytosol] + L-methionine-R-sulfoxide [cytosol] + phosphate [cytosol] | several | - | - | -
L-Methionine Sulfoxide diffusion extracellular to periplasm | L-Methionine Sulfoxide [extracellular space] <=> L-Methionine Sulfoxide [periplasm] | several | - | - | -
L-methionine S-oxide transport via ABC system, periplasmatic | ATP [cytosol] + H2O [cytosol] + L-Methionine Sulfoxide [periplasm] => ADP [cytosol] + H+ [cytosol] + L-Methionine Sulfoxide [cytosol] + phosphate [cytosol] | several | - | - | -
D-Methionine diffusion extracellular to periplasm | D-Methionine [extracellular space] <=> D-Methionine [periplasm] | several | - | - | -
D-methionine transport via ABC system, periplasmatic | ATP [cytosol] + H2O [cytosol] + D-Methionine [periplasm] => ADP [cytosol] + H+ [cytosol] + D-Methionine [cytosol] + phosphate [cytosol] | several | - | - | -
L-methionine diffusion extracellular to periplasm | L-methionine [extracellular space] <=> L-methionine [periplasm] | several | - | - | -
L-methionine transport via ABC system, periplasmatic | ATP [cytosol] + H2O [cytosol] + L-methionine [periplasm] => ADP [cytosol] + H+ [cytosol] + L-methionine [cytosol] + phosphate [cytosol] | several | - | - | -
magnesium diffusion extracellular to periplasm | magnesium [extracellular space] <=> magnesium [periplasm] | several | - | - | -
magnesium transport via ABC system, periplasmatic | ATP [cytosol] + H2O [cytosol] + magnesium [periplasm] => ADP [cytosol] + H+ [cytosol] + magnesium [cytosol] + phosphate [cytosol] | several | - | - | -
magnesium transport in/out via permease (no H+), periplasmatic | magnesium [cytosol] <=> magnesium [periplasm] | several | - | - | -
Misonidazole Glucuronide diffusion extracellular to periplasm | Misonidazole Glucuronide [extracellular space] <=> Misonidazole Glucuronide [periplasm] | several | - | - | -
Glucuronate transport in via proton symport Misonidazole Glucuronide, periplasmatic | H+ [periplasm] + Misonidazole Glucuronide [periplasm] => H+ [cytosol] + Misonidazole Glucuronide [cytosol] | several | - | - | -
beta-glucuronidase reaction product export Misonidazole, periplasmatic | Misonidazole [cytosol] => Misonidazole [periplasm] | several | - | - | -
Misonidazole diffusion extracellular to periplasm | Misonidazole [extracellular space] <=> Misonidazole [periplasm] | several | - | - | -